Tryptophan metabolism in Odoribacter splanchnicus (metagenomic species pangenome msp_0062)
Subsystem of Gut microbiome atlas model msp_0062, a genome-scale metabolic model of Odoribacter splanchnicus (metagenomic species pangenome msp_0062). It holds 8 reactions.
The model file names no subsystems; reactions are grouped by the subsystem or pathway that their identifiers have in BiGG, VMH, KEGG or MetaCyc, so a group may be only a fragment of its pathway.

- H2O + L-Tryptophan -> NH3 + Pyruvate + indol in the cytosol. L-Tryotophan indole-lyase (deaminating) (EC 4.1.99.1), no gene assigned.
- O2 + L-Tryptophan -> H2O + CO2 + Indole-3-acetamide in the cytosol. L-Tryptophan:oxygen 2-oxidoreductase(decarboxylating) (EC 1.13.12.3), no gene assigned.
- H2O + Indole-3-acetamide -> NH3 + Indoleacetate in the cytosol. Indole-3-acetamide amidohydrolase (EC 3.5.1.4), no gene assigned.
- 2 H2O + 3-Indoleacetonitrile <-> NH3 + Indoleacetate in the cytosol. 3-Indoleacetonitrile aminohydrolase (EC 3.5.5.1), no gene assigned.
- H2O + Formylanthranilate <-> Formate + H+ + Anthranilate in the cytosol. N-Formylanthranilate amidohydrolase (EC 3.5.1.9), no gene assigned.
- H2O + N-Formylkynurenine <-> Formate + H+ + L-Kynurenine in the cytosol. N-Formyl-L-kynurenine amidohydrolase (EC 3.5.1.9), no gene assigned.
- H2O + 5-Hydroxy-N-formylkynurenine <-> Formate + H+ + 5-Hydroxykynurenine in the cytosol. Aryl-formylamine amidohydrolase (EC 3.5.1.9), no gene assigned.
- 4 O2 + 2 3-Hydroxyanthranilate -> 2 H2O2 + 2 O2- + Cinnavalininate in the cytosol. Hydorogen-peroxide:hydrogen-peroxide oxidoreductase (EC 1.11.1.6), no gene assigned.